One subsystem of Path2Models BMID000000142589, a genome-scale metabolic model of Streptococcus dysgalactiae subsp. equisimilis AC-2713: 8 reactions and 4 genes.
The model assigns no subsystems; reactions are grouped by the KEGG pathway of their KEGG reaction, so a group may be only a fragment of its pathway. Arrows are two-way because the pipeline did not curate directions.

1. L-Glutamate:ammonia ligase (ADP-forming), EC 6.3.1.2
   H(+) + L-glutamine zwitterion + ADP + phosphate <=> NH4(+) + ATP + L-glutamate  (intracellular)
   Genes: SDSE_2019
   KEGG R00253

2. L-Glutamate:NADP+ oxidoreductase (deaminating), EC 1.4.1.13, 1.4.1.2, 1.4.1.3, 1.4.1.4
   H2O + NADP(+) + L-glutamate <=> H(+) + NH4(+) + 2-oxoglutarate + NADPH  (intracellular)
   Genes: SDSE_0863
   KEGG R00248

3. L-glutamate:NAD+ oxidoreductase (deaminating), EC 1.4.1.2, 1.4.1.3, 1.4.1.4
   H2O + NAD(+) + L-glutamate <=> H(+) + NADH(2-) + NH4(+) + 2-oxoglutarate  (intracellular)
   Genes: SDSE_0863
   KEGG R00243

4. L-glutamate:NAD+ oxidoreductase (transaminating), EC 1.4.1.14
   H(+) + NADH(2-) + 2-oxoglutarate + L-glutamine zwitterion <=> NAD(+) + 2 L-glutamate  (intracellular)
   Genes: SDSE_0863
   KEGG R00093

5. L-Glutamate:NADP+ oxidoreductase (transaminating), EC 1.4.1.13
   H(+) + 2-oxoglutarate + L-glutamine zwitterion + NADPH <=> NADP(+) + 2 L-glutamate  (intracellular)
   Genes: SDSE_0863
   KEGG R00114

6. Carbon-dioxide:ammonia ligase (ADP-forming,carbamate-phosphorylating), EC 6.3.4.16
   3 H(+) + carbamoyl phosphate(2-) + 2 ADP + phosphate <=> CO(2) + NH4(+) + H2O + 2 ATP  (intracellular)
   Genes: SDSE_1646
   KEGG R00149

7. carbonate hydro-lyase (carbon-dioxide-forming), EC 1.6.5.4, 4.2.1.1
   H(+) + bicarbonate <=> CO(2) + H2O  (intracellular)
   Genes: SDSE_2063
   KEGG R00132, R10092

8. ATP:carbamate phosphotransferase, EC 2.7.2.2, 6.3.4.16
   ATP + carbamate <=> carbamoyl phosphate(2-) + ADP  (intracellular)
   Genes: SDSE_1646
   KEGG R01395

Genes: SDSE_0863, SDSE_2019, SDSE_2063, SDSE_1646

Subsystem: Nitrogen metabolism